Metabolic pathways - Brevundimonas sp. M20 (part 2 of 3)
KEGG pathway breu01100
Organism: Brevundimonas sp. M20 (Prokaryotes > Bacteria > Alphaproteobacteria > Brevundimonas)
Derived from the reference map by orthology, which does not show that the pathway is active here.
Only part of this genome's gene assignments is listed here.

[Heme biosynthesis, plants and bacteria, glutamate => heme (module M00121, partly present)]
(4) 5-Aminolevulinate <=> Porphobilinogen. 2 5-Aminolevulinate <=> Porphobilinogen + 2 H2O (R00036, EC 4.2.1.24). Catalysed by porphobilinogen synthase: hemB (FKQ52_09025).
(5) Porphobilinogen <=> Hydroxymethylbilane. 4 Porphobilinogen + H2O <=> Hydroxymethylbilane + 4 Ammonia (R00084, EC 2.5.1.61). Catalysed by hydroxymethylbilane synthase: hemC (FKQ52_15235).
(6) Hydroxymethylbilane <=> Uroporphyrinogen III. Reaction R03165.
(7) Uroporphyrinogen III <=> Coproporphyrinogen III. Reaction R03197.
(8) Coproporphyrinogen III <=> Protoporphyrinogen IX. Coproporphyrinogen III + Oxygen <=> Protoporphyrinogen IX + 2 CO2 + 2 H2O (R03220, EC 1.3.3.3). Catalysed by coproporphyrinogen III oxidase: hemF (FKQ52_12465). Alternatively: Coproporphyrinogen III + 2 S-Adenosyl-L-methionine <=> Protoporphyrinogen IX + 2 CO2 + 2 L-Methionine + 2 5'-Deoxyadenosine (R06895, EC 1.3.98.3). Catalysed by oxygen-independent coproporphyrinogen III oxidase: hemN (FKQ52_11670).
(9) Protoporphyrinogen IX <=> Protoporphyrin. Reaction R03222 or R09489 or R12605.
(10) Protoporphyrin <=> Heme. Protoporphyrin + Fe2+ <=> Heme + 2 H+ (R00310, EC 4.98.1.1). Catalysed by protoporphyrin/coproporphyrin ferrochelatase: hemH (FKQ52_00230).

[Ornithine-ammonia cycle (module M00978, partly present)]
(1) Ammonia <=> L-Glutamine. ATP + L-Glutamate + Ammonia <=> ADP + Orthophosphate + L-Glutamine (R00253, EC 6.3.1.2). Catalysed by glutamine synthetase: glnA (FKQ52_09910).
(2) L-Glutamine <=> Carbamoyl phosphate. 2 ATP + L-Glutamine + HCO3- + H2O <=> 2 ADP + Orthophosphate + L-Glutamate + Carbamoyl phosphate (R00575, EC 6.3.5.5). Catalysed by carbamoyl-phosphate synthase large subunit: carB (FKQ52_03625); carbamoyl-phosphate synthase small subunit: carA (FKQ52_03655).
(3) Carbamoyl phosphate <=> L-Citrulline. Reaction R01398 (argF), as in step 1 of module M00844.
(4) L-Citrulline <=> N-(L-Arginino)succinate. Reaction R01954 (FKQ52_00020), as in step 2 of module M00844.
(5) N-(L-Arginino)succinate <=> L-Arginine. Reaction R01086 (argH), as in step 3 of module M00844.
(6) L-Arginine <=> CO2 + Ammonia. Reaction R13308.

[Pyridoxal phosphate biosynthesis, erythrose-4P => pyridoxal-P (module M00124, partly present)]
(1) D-Erythrose 4-phosphate <=> 4-Phospho-D-erythronate. Reaction R01825.
(2) 4-Phospho-D-erythronate <=> 2-Oxo-3-hydroxy-4-phosphobutanoate. Reaction R04210.
(3) 2-Oxo-3-hydroxy-4-phosphobutanoate <=> O-Phospho-4-hydroxy-L-threonine. O-Phospho-4-hydroxy-L-threonine + 2-Oxoglutarate <=> 2-Oxo-3-hydroxy-4-phosphobutanoate + L-Glutamate (R05085, EC 2.6.1.52). Catalysed by phosphoserine aminotransferase: FKQ52_04020.
(4) O-Phospho-4-hydroxy-L-threonine <=> 2-Amino-3-oxo-4-phosphonooxybutyrate. O-Phospho-4-hydroxy-L-threonine + NAD+ <=> 2-Amino-3-oxo-4-phosphonooxybutyrate + NADH + H+ (R05681, EC 1.1.1.262). Catalysed by 4-hydroxythreonine-4-phosphate dehydrogenase: pdxA (FKQ52_06615).
(5) 2-Amino-3-oxo-4-phosphonooxybutyrate <=> 3-Amino-2-oxopropyl phosphate. 2-Amino-3-oxo-4-phosphonooxybutyrate <=> 3-Amino-2-oxopropyl phosphate + CO2 (R07406, EC 1.1.1.262). Catalysed by 4-hydroxythreonine-4-phosphate dehydrogenase: pdxA.
(6) 3-Amino-2-oxopropyl phosphate <=> Pyridoxine phosphate. Reaction R05838.
(7) Pyridoxine phosphate <=> Pyridoxal phosphate. Pyridoxine phosphate + Oxygen <=> Hydrogen peroxide + Pyridoxal phosphate (R00278, EC 1.4.3.5). Catalysed by pyridoxamine 5'-phosphate oxidase: pdxH (FKQ52_06405).

[Adenine ribonucleotide degradation, AMP => Urate (module M00958, partly present)]
(1) AMP <=> IMP. Reaction R00181.
(2) IMP <=> Inosine. IMP + H2O <=> Inosine + Orthophosphate (R01126, EC 3.1.3.5). Catalysed by 5'/3'-nucleotidase: surE (FKQ52_08025).
(3) From the substrate of step 1: AMP <=> Adenosine. AMP + H2O <=> Adenosine + Orthophosphate (R00183, EC 3.1.3.5). Catalysed by 5'/3'-nucleotidase: surE.
(4) Adenosine <=> Inosine. Adenosine + H2O <=> Inosine + Ammonia (R01560, EC 3.5.4.4). Catalysed by purine-nucleoside/S-methyl-5'-thioadenosine phosphorylase / adenosine deaminase: pgeF (FKQ52_11910).
(5) Inosine <=> Hypoxanthine. Inosine + Orthophosphate <=> Hypoxanthine + alpha-D-Ribose 1-phosphate (R01863, EC 2.4.2.1). Catalysed by purine-nucleoside/S-methyl-5'-thioadenosine phosphorylase / adenosine deaminase: pgeF.
(6) Hypoxanthine <=> Xanthine. Reaction R01768 or R01769.
(7) Xanthine <=> Urate. Reaction R02103 or R02107.

[Guanine ribonucleotide biosynthesis, IMP => GDP,GTP (module M00050, partly present)]
(1) IMP <=> Xanthosine 5'-phosphate. IMP + NAD+ + H2O <=> Xanthosine 5'-phosphate + NADH + H+ (R01130, EC 1.1.1.205). Catalysed by IMP dehydrogenase: guaB (FKQ52_09280).
(2) Xanthosine 5'-phosphate <=> GMP. ATP + Xanthosine 5'-phosphate + Ammonia <=> AMP + Diphosphate + GMP (R01230, EC 6.3.5.2). Catalysed by GMP synthase (glutamine-hydrolysing): guaA (FKQ52_09260). Alternatively: ATP + Xanthosine 5'-phosphate + L-Glutamine + H2O <=> AMP + Diphosphate + GMP + L-Glutamate (R01231, EC 6.3.5.2). Catalysed by GMP synthase (glutamine-hydrolysing): guaA.
(3) GMP <=> GDP. Reaction R00332.
(4) GDP <=> GTP. Reaction R00330.

[ADP-LDmanHep biosynthesis, sedoheptulose-7P => ADP-LDmanHep (module M00064, partly present)]
(1) Sedoheptulose 7-phosphate <=> D-glycero-beta-D-manno-Heptose 7-phosphate. Reaction R05645.
(2) D-glycero-beta-D-manno-Heptose 7-phosphate <=> D-glycero-beta-D-manno-Heptose 1,7-bisphosphate. ATP + D-glycero-beta-D-manno-Heptose 7-phosphate <=> ADP + D-glycero-beta-D-manno-Heptose 1,7-bisphosphate (R05646, EC 2.7.1.167). Catalysed by D-beta-D-heptose 7-phosphate kinase / D-beta-D-heptose 1-phosphate adenosyltransferase: rfaE2 (FKQ52_09085).
(3) D-glycero-beta-D-manno-Heptose 1,7-bisphosphate <=> D-glycero-beta-D-manno-Heptose 1-phosphate. Reaction R05647.
(4) D-glycero-beta-D-manno-Heptose 1-phosphate <=> ADP-D-glycero-beta-D-manno-heptose. ATP + D-glycero-beta-D-manno-Heptose 1-phosphate <=> Diphosphate + ADP-D-glycero-beta-D-manno-heptose (R05644, EC 2.7.7.70). Catalysed by D-beta-D-heptose 7-phosphate kinase / D-beta-D-heptose 1-phosphate adenosyltransferase: rfaE2.
(5) ADP-D-glycero-beta-D-manno-heptose <=> ADP-L-glycero-beta-D-manno-heptose (R05176, EC 5.1.3.20). Catalysed by ADP-L-glycero-D-manno-heptose 6-epimerase: rfaD (FKQ52_09080).

[NAD biosynthesis, aspartate => quinolinate => NAD (module M00115, partly present)]
(1) L-Aspartate <=> Iminoaspartate. Reaction R00481 or R07410 or R07407.
(2) Iminoaspartate <=> Quinolinate. Quinolinate + 2 H2O + Orthophosphate <=> Iminoaspartate + Glycerone phosphate (R04292, EC 2.5.1.72). Catalysed by quinolinate synthase: nadA (FKQ52_03515).
(3) Quinolinate <=> Nicotinate D-ribonucleotide. Nicotinate D-ribonucleotide + Diphosphate + CO2 <=> Quinolinate + 5-Phospho-alpha-D-ribose 1-diphosphate (R03348, EC 2.4.2.19). Catalysed by nicotinate-nucleotide pyrophosphorylase (carboxylating): nadC (FKQ52_03530).
(4) Nicotinate D-ribonucleotide <=> Deamino-NAD+. ATP + Nicotinate D-ribonucleotide <=> Diphosphate + Deamino-NAD+ (R03005, EC 2.7.7.18). Catalysed by nicotinate-nucleotide adenylyltransferase: FKQ52_15670.
(5) Deamino-NAD+ <=> NAD+. Reaction R00189 or R00257.

[Isoleucine biosynthesis, pyruvate => 2-oxobutanoate (module M00535, partly present)]
(1) Pyruvate <=> (R)-2-Methylmalate. Reaction R07399.
(2) (R)-2-Methylmalate <=> 2-Methylmaleate. (R)-2-Methylmalate <=> 2-Methylmaleate + H2O (R03896, EC 4.2.1.35). Catalysed by 3-isopropylmalate/(R)-2-methylmalate dehydratase large subunit: leuC; 3-isopropylmalate/(R)-2-methylmalate dehydratase small subunit: leuD.
(3) 2-Methylmaleate <=> D-erythro-3-Methylmalate. 2-Methylmaleate + H2O <=> D-erythro-3-Methylmalate (R03898, EC 4.2.1.35). Catalysed by 3-isopropylmalate/(R)-2-methylmalate dehydratase large subunit: leuC; 3-isopropylmalate/(R)-2-methylmalate dehydratase small subunit: leuD.
(4) D-erythro-3-Methylmalate <=> 2-Oxobutanoate. 2-Oxobutanoate + CO2 + NADH + H+ <=> D-erythro-3-Methylmalate + NAD+ (R00994, EC 1.1.1.85). Catalysed by 3-isopropylmalate dehydrogenase: leuB.

[Glycine cleavage system (module M00621, partly present)]
(1) Glycine + Lipoylprotein <=> [Protein]-S8-aminomethyldihydrolipoyllysine + CO2. Reaction R03425.
(2) [Protein]-S8-aminomethyldihydrolipoyllysine + Tetrahydrofolate <=> Dihydrolipoylprotein + 5,10-Methylenetetrahydrofolate + Ammonia (R04125, EC 2.1.2.10). Catalysed by glycine cleavage system T protein (aminomethyltransferase): gcvT (FKQ52_12545).
(3) Dihydrolipoylprotein <=> Lipoylprotein. Dihydrolipoylprotein + NAD+ <=> Lipoylprotein + NADH + H+ (R03815, EC 1.8.1.4). Catalysed by dihydrolipoyl dehydrogenase: lpdA.
(4) From the substrate of step 2: Glycine + Tetrahydrofolate <=> Ammonia + 5,10-Methylenetetrahydrofolate. Glycine + Tetrahydrofolate + NAD+ <=> 5,10-Methylenetetrahydrofolate + Ammonia + CO2 + NADH + H+ (R01221, EC 1.4.1.27). Catalysed by dihydrolipoyl dehydrogenase: lpdA; glycine cleavage system T protein (aminomethyltransferase): gcvT; glycine cleavage system H protein: gcvH (FKQ52_12550).

[Thiamine biosynthesis, archaea, AIR (+ NAD+) => TMP/TPP (module M00896, partly present)]
(1) Glycine + NAD+ <=> ADP-5-ethyl-4-methylthiazole-2-carboxylate. Reaction R12026.
(2) ADP-5-ethyl-4-methylthiazole-2-carboxylate <=> 2-(2-Carboxy-4-methylthiazol-5-yl)ethyl phosphate. Reaction R10711.
(3) New starting compound: Aminoimidazole ribotide <=> 4-Amino-2-methyl-5-(phosphooxymethyl)pyrimidine. Aminoimidazole ribotide + S-Adenosyl-L-methionine <=> 4-Amino-2-methyl-5-(phosphooxymethyl)pyrimidine + 5'-Deoxyadenosine + L-Methionine + Formate + CO (R03472, EC 4.1.99.17). Catalysed by phosphomethylpyrimidine synthase: thiC (FKQ52_02545).
(4) 4-Amino-2-methyl-5-(phosphooxymethyl)pyrimidine <=> 4-Amino-5-hydroxymethyl-2-methylpyrimidine diphosphate. ATP + 4-Amino-2-methyl-5-(phosphooxymethyl)pyrimidine <=> ADP + 4-Amino-5-hydroxymethyl-2-methylpyrimidine diphosphate (R04509, EC 2.7.4.7). Catalysed by hydroxymethylpyrimidine/phosphomethylpyrimidine kinase: thiD (FKQ52_13470).
(5) 4-Amino-5-hydroxymethyl-2-methylpyrimidine diphosphate + 2-(2-Carboxy-4-methylthiazol-5-yl)ethyl phosphate <=> Thiamin monophosphate. Reaction R10712.
(6) Thiamin monophosphate <=> Thiamin diphosphate. ATP + Thiamin monophosphate <=> ADP + Thiamin diphosphate (R00617, EC 2.7.4.16). Catalysed by thiamine-monophosphate kinase: thiL (FKQ52_08940).

[Guanine ribonucleotide degradation, GMP => Urate (module M00959, partly present)]
(1) GMP <=> Guanosine. GMP + H2O <=> Guanosine + Orthophosphate (R01227, EC 3.1.3.5). Catalysed by 5'/3'-nucleotidase: surE.
(2) Guanosine <=> Guanine. Guanosine + Orthophosphate <=> Guanine + alpha-D-Ribose 1-phosphate (R02147, EC 2.4.2.1). Catalysed by purine-nucleoside/S-methyl-5'-thioadenosine phosphorylase / adenosine deaminase: pgeF.
(3) Guanine <=> Xanthine. Reaction R01676.
(4) Xanthine <=> Urate. Reaction R02103 or R02107.

[CMP-Leg5Ac7Ac biosynthesis, UDP-BacNAc4NAc => CMP-Leg5Ac7Ac (module M01011, partly present)]
(1) UDP-N,N'-diacetylbacillosamine <=> 2,4-Diacetamido-2,4,6-trideoxy-D-mannopyranose. UDP-N,N'-diacetylbacillosamine + H2O <=> UDP + 2,4-Diacetamido-2,4,6-trideoxy-D-mannopyranose (R10187, EC 3.2.1.184). Catalysed by GDP/UDP-N,N'-diacetylbacillosamine 2-epimerase (hydrolysing): neuC (FKQ52_02935).
(2) 2,4-Diacetamido-2,4,6-trideoxy-D-mannopyranose <=> N,N'-Diacetyllegionaminate. 2,4-Diacetamido-2,4,6-trideoxy-D-mannopyranose + Phosphoenolpyruvate + H2O <=> N,N'-Diacetyllegionaminate + Orthophosphate (R10304, EC 2.5.1.101). Catalysed by N,N'-diacetyllegionaminate synthase: neuB (FKQ52_02940).
(3) N,N'-Diacetyllegionaminate <=> CMP-N,N'-diacetyllegionaminate. Reaction R10182.

[Further reactions]
- 3-Oxohexanoyl-CoA <=> Butanoyl-CoA + Acetyl-CoA. Acetyl-CoA + Butanoyl-CoA <=> CoA + 3-Oxohexanoyl-CoA (R01177, EC 2.3.1.9). Catalysed by acetyl-CoA C-acetyltransferase: FKQ52_02230, FKQ52_02505, FKQ52_12025, FKQ52_14465.
- Acetoacetyl-CoA <=> Acetyl-CoA. 2 Acetyl-CoA <=> CoA + Acetoacetyl-CoA (R00238, EC 2.3.1.9). Catalysed by acetyl-CoA C-acetyltransferase: FKQ52_02230, FKQ52_02505, FKQ52_12025, FKQ52_14465.
- Acetyl-CoA <=> Malonyl-CoA. ATP + Acetyl-CoA + HCO3- <=> ADP + Orthophosphate + Malonyl-CoA (R00742, EC 6.4.1.2). Catalysed by acetyl-CoA carboxylase, biotin carboxylase subunit: accC (FKQ52_08075); acetyl-CoA carboxylase biotin carboxyl carrier protein: accB (FKQ52_08070).
- Malonyl-CoA + Acyl-carrier protein <=> Malonyl-[acyl-carrier protein]. Malonyl-CoA + Acyl-carrier protein <=> CoA + Malonyl-[acyl-carrier protein] (R01626, EC 2.3.1.39). Catalysed by [acyl-carrier-protein] S-malonyltransferase: fabD (FKQ52_09845).
- 2-Oxoglutarate <=> L-Glutamate. L-Glutamate + NADP+ + H2O <=> 2-Oxoglutarate + Ammonia + NADPH + H+ (R00248, EC 1.4.1.13). Catalysed by glutamate synthase (NADPH) large chain: gltB (FKQ52_03170).
- 3-Phospho-D-glyceroyl phosphate <=> D-Glyceraldehyde 3-phosphate. D-Glyceraldehyde 3-phosphate + Orthophosphate + NAD+ <=> 3-Phospho-D-glyceroyl phosphate + NADH + H+ (R01061, EC 1.2.1.12). Catalysed by glyceraldehyde 3-phosphate dehydrogenase (phosphorylating): gap (FKQ52_04070).
- D-Fructose 1,6-bisphosphate <=> D-Fructose 6-phosphate. D-Fructose 1,6-bisphosphate + H2O <=> D-Fructose 6-phosphate + Orthophosphate (R00762, EC 3.1.3.11). Catalysed by fructose-1,6-bisphosphatase II / sedoheptulose-1,7-bisphosphatase: glpX (FKQ52_09180).
- Sedoheptulose 1,7-bisphosphate <=> Sedoheptulose 7-phosphate. Sedoheptulose 1,7-bisphosphate + H2O <=> Sedoheptulose 7-phosphate + Orthophosphate (R01845, EC 3.1.3.11, 3.1.3.37). Catalysed by fructose-1,6-bisphosphatase II / sedoheptulose-1,7-bisphosphatase: glpX.
- 7,8-Dihydroneopterin <=> 6-(Hydroxymethyl)-7,8-dihydropterin. 7,8-Dihydroneopterin <=> Glycolaldehyde + 6-(Hydroxymethyl)-7,8-dihydropterin (R03504, EC 4.1.2.25). Catalysed by 7,8-dihydroneopterin aldolase/epimerase/oxygenase: folB (FKQ52_13285).
- 6-(Hydroxymethyl)-7,8-dihydropterin <=> 6-Hydroxymethyl-7,8-dihydropterin diphosphate. ATP + 6-(Hydroxymethyl)-7,8-dihydropterin <=> AMP + 6-Hydroxymethyl-7,8-dihydropterin diphosphate (R03503, EC 2.7.6.3). Catalysed by 2-amino-4-hydroxy-6-hydroxymethyldihydropteridine diphosphokinase: folK (FKQ52_07665).
- 6-(Hydroxymethyl)-7,8-dihydropterin <=> Dihydropteroate. 6-(Hydroxymethyl)-7,8-dihydropterin + 4-Aminobenzoate <=> Dihydropteroate + H2O (R03066, EC 2.5.1.15). Catalysed by dihydropteroate synthase: folP (FKQ52_13480).
- 6-Hydroxymethyl-7,8-dihydropterin diphosphate <=> Dihydropteroate. 6-Hydroxymethyl-7,8-dihydropterin diphosphate + 4-Aminobenzoate <=> Diphosphate + Dihydropteroate (R03067, EC 2.5.1.15). Catalysed by dihydropteroate synthase: folP.
- 5'-Methylthioadenosine <=> S-Methyl-5-thio-D-ribose 1-phosphate. 5'-Methylthioadenosine + Orthophosphate <=> Adenine + S-Methyl-5-thio-D-ribose 1-phosphate (R01402, EC 2.4.2.28). Catalysed by purine-nucleoside/S-methyl-5'-thioadenosine phosphorylase / adenosine deaminase: pgeF.
- (S)-2-Acetolactate <=> 3-Hydroxy-3-methyl-2-oxobutanoic acid (R05071, EC 1.1.1.86). Catalysed by ketol-acid reductoisomerase: ilvC (FKQ52_05305), ilvC (FKQ52_10135).
- 3-Hydroxy-3-methyl-2-oxobutanoic acid => (R)-2,3-Dihydroxy-3-methylbutanoate. (R)-2,3-Dihydroxy-3-methylbutanoate + NADP+ <=> 3-Hydroxy-3-methyl-2-oxobutanoic acid + NADPH + H+ (R04440, EC 1.1.1.86). Catalysed by ketol-acid reductoisomerase: ilvC.
- (S)-2-Acetolactate => (R)-2,3-Dihydroxy-3-methylbutanoate. (R)-2,3-Dihydroxy-3-methylbutanoate + NADP+ <=> (S)-2-Acetolactate + NADPH + H+ (R04439, EC 1.1.1.86). Catalysed by ketol-acid reductoisomerase: ilvC.
- (S)-2-Aceto-2-hydroxybutanoate <=> (R)-3-Hydroxy-3-methyl-2-oxopentanoate (R05069, EC 1.1.1.86). Catalysed by ketol-acid reductoisomerase: ilvC.
- (R)-3-Hydroxy-3-methyl-2-oxopentanoate => (R)-2,3-Dihydroxy-3-methylpentanoate. (R)-2,3-Dihydroxy-3-methylpentanoate + NADP+ <=> (R)-3-Hydroxy-3-methyl-2-oxopentanoate + NADPH + H+ (R05068, EC 1.1.1.86). Catalysed by ketol-acid reductoisomerase: ilvC.
- 3-Phospho-D-glycerate <=> 2-Phospho-D-glycerate. 2-Phospho-D-glycerate <=> 3-Phospho-D-glycerate (R01518, EC 5.4.2.11). Catalysed by 2,3-bisphosphoglycerate-dependent phosphoglycerate mutase: gpmA (FKQ52_01895).
- Phosphoenolpyruvate <=> Pyruvate. ATP + Pyruvate <=> ADP + Phosphoenolpyruvate (R00200, EC 2.7.1.40). Catalysed by pyruvate kinase: pyk (FKQ52_04870).
- Hydrogenobyrinate a,c diamide <=> Cob(II)yrinate a,c diamide. Hydrogenobyrinate a,c diamide + Cobalt ion + ATP + H2O <=> Cob(II)yrinate a,c diamide + Orthophosphate + ADP + H+ (R05227, EC 6.6.1.2). Catalysed by cobaltochelatase CobS: cobS (FKQ52_06285); cobaltochelatase CobT: cobT (FKQ52_01360).
- UDP-N-acetyl-alpha-D-glucosamine <=> UDP-3-O-(3-hydroxytetradecanoyl)-N-acetylglucosamine. (3R)-3-Hydroxytetradecanoyl-[acyl-carrier protein] + UDP-N-acetyl-alpha-D-glucosamine <=> Acyl-carrier protein + UDP-3-O-(3-hydroxytetradecanoyl)-N-acetylglucosamine (R04567, EC 2.3.1.129). Catalysed by UDP-N-acetylglucosamine acyltransferase: lpxA (FKQ52_07015).
- UDP-3-O-(3-hydroxytetradecanoyl)-D-glucosamine <=> UDP-2,3-bis(3-hydroxytetradecanoyl)glucosamine. UDP-3-O-(3-hydroxytetradecanoyl)-D-glucosamine + (3R)-3-Hydroxytetradecanoyl-[acyl-carrier protein] <=> UDP-2,3-bis(3-hydroxytetradecanoyl)glucosamine + Acyl-carrier protein (R04550, EC 2.3.1.191). Catalysed by UDP-3-O-[3-hydroxymyristoyl] glucosamine N-acyltransferase: lpxD (FKQ52_07005).
- UDP-2,3-bis(3-hydroxytetradecanoyl)glucosamine + Lipid X <=> Lipid A disaccharide. UDP-2,3-bis(3-hydroxytetradecanoyl)glucosamine + Lipid X <=> UDP + Lipid A disaccharide (R04606, EC 2.4.1.182). Catalysed by lipid-A-disaccharide synthase: lpxB (FKQ52_07025).
- Lipid A disaccharide <=> 2,3,2'3'-Tetrakis(3-hydroxytetradecanoyl)-D-glucosaminyl-1,6-beta-D-glucosamine 1,4'-bisphosphate. ATP + Lipid A disaccharide <=> ADP + 2,3,2'3'-Tetrakis(3-hydroxytetradecanoyl)-D-glucosaminyl-1,6-beta-D-glucosamine 1,4'-bisphosphate (R04657, EC 2.7.1.130). Catalysed by tetraacyldisaccharide 4'-kinase: lpxK (FKQ52_04660).
- beta-D-Glucose 6-phosphate <=> D-Glucono-1,5-lactone 6-phosphate. beta-D-Glucose 6-phosphate + NAD+ <=> D-Glucono-1,5-lactone 6-phosphate + NADH + H+ (R10907, EC 1.1.1.363). Catalysed by glucose-6-phosphate 1-dehydrogenase: zwf.
- 3-Ketoglutaryl-[acp] methyl ester <=> 3-Hydroxyglutaryl-[acp] methyl ester. 3-Ketoglutaryl-[acp] methyl ester + NADPH + H+ <=> 3-Hydroxyglutaryl-[acp] methyl ester + NADP+ (R10116, EC 1.1.1.100). Catalysed by 3-oxoacyl-[acyl-carrier protein] reductase: fabG.
- 3-Hydroxyglutaryl-[acp] methyl ester <=> Enoylglutaryl-[acp] methyl ester. 3-Hydroxyglutaryl-[acp] methyl ester <=> Enoylglutaryl-[acp] methyl ester + H2O (R10117, EC 4.2.1.59). Catalysed by 3-hydroxyacyl-[acyl-carrier-protein] dehydratase: fabZ.
- 3-Ketopimeloyl-[acp] methyl ester <=> 3-Hydroxypimeloyl-[acp] methyl ester. 3-Ketopimeloyl-[acp] methyl ester + NADPH + H+ <=> 3-Hydroxypimeloyl-[acp] methyl ester + NADP+ (R10120, EC 1.1.1.100). Catalysed by 3-oxoacyl-[acyl-carrier protein] reductase: fabG.
- 3-Hydroxypimeloyl-[acp] methyl ester <=> Enoylpimeloyl-[acp] methyl ester. 3-Hydroxypimeloyl-[acp] methyl ester <=> Enoylpimeloyl-[acp] methyl ester + H2O (R10121, EC 4.2.1.59). Catalysed by 3-hydroxyacyl-[acyl-carrier-protein] dehydratase: fabZ.
- GTP <=> 2,5-Diamino-6-(5-phospho-D-ribosylamino)pyrimidin-4(3H)-one. GTP + 4 H2O <=> Formate + 2,5-Diamino-6-(5-phospho-D-ribosylamino)pyrimidin-4(3H)-one + 2 Orthophosphate (R00425, EC 3.5.4.25). Catalysed by 3,4-dihydroxy 2-butanone 4-phosphate synthase / GTP cyclohydrolase II: ribB (FKQ52_08955).
- D-Ribulose 5-phosphate <=> L-3,4-Dihydroxybutan-2-one 4-phosphate. D-Ribulose 5-phosphate <=> L-3,4-Dihydroxybutan-2-one 4-phosphate + Formate (R07281, EC 4.1.99.12). Catalysed by 3,4-dihydroxy 2-butanone 4-phosphate synthase / GTP cyclohydrolase II: ribB.
- 2-Polyprenyl-6-hydroxyphenol <=> 2-Polyprenyl-6-methoxyphenol. 2-Polyprenyl-6-hydroxyphenol + S-Adenosyl-L-methionine <=> 2-Polyprenyl-6-methoxyphenol + S-Adenosyl-L-homocysteine (R08769, EC 2.1.1.222). Catalysed by 2-polyprenyl-6-hydroxyphenyl methylase / 3-demethylubiquinone-9 3-methyltransferase: ubiG (FKQ52_15480).
- 3-Demethylubiquinol <=> Ubiquinol. S-Adenosyl-L-methionine + 3-Demethylubiquinol <=> S-Adenosyl-L-homocysteine + Ubiquinol (R12657, EC 2.1.1.64). Catalysed by 2-polyprenyl-6-hydroxyphenyl methylase / 3-demethylubiquinone-9 3-methyltransferase: ubiG.
- meso-2,6-Diaminoheptanedioate <=> L-Lysine. meso-2,6-Diaminoheptanedioate <=> L-Lysine + CO2 (R00451, EC 4.1.1.20). Catalysed by diaminopimelate decarboxylase: lysA (FKQ52_14950).
- 2,3,4,5-Tetrahydrodipicolinate <=> N-Succinyl-2-L-amino-6-oxoheptanedioate. Succinyl-CoA + 2,3,4,5-Tetrahydrodipicolinate + H2O <=> CoA + N-Succinyl-2-L-amino-6-oxoheptanedioate (R04365, EC 2.3.1.117). Catalysed by 2,3,4,5-tetrahydropyridine-2,6-dicarboxylate N-succinyltransferase: dapD (FKQ52_14855).
- N-Succinyl-LL-2,6-diaminoheptanedioate <=> LL-2,6-Diaminoheptanedioate. N-Succinyl-LL-2,6-diaminoheptanedioate + H2O <=> Succinate + LL-2,6-Diaminoheptanedioate (R02734, EC 3.5.1.18). Catalysed by succinyl-diaminopimelate desuccinylase: dapE (FKQ52_15100).
- (3S)-3-Hydroxyadipyl-CoA <=> 3-Oxoadipyl-CoA. (3S)-3-Hydroxyadipyl-CoA + NAD+ <=> 3-Oxoadipyl-CoA + NADH + H+ (R06941, EC 1.1.1.157). Catalysed by 3-hydroxybutyryl-CoA dehydrogenase: FKQ52_01590.
- 3,4-Dihydroxy-L-phenylalanine <=> 4,5-seco-Dopa. 3,4-Dihydroxy-L-phenylalanine + Oxygen <=> 4,5-seco-Dopa (R08836, EC 1.13.11.-). Catalysed by 4,5-DOPA dioxygenase extradiol: ygiD (FKQ52_07425).
- Coproporphyrin III <=> Fe-coproporphyrin III. Fe-coproporphyrin III + 2 H+ <=> Coproporphyrin III + Fe2+ (R11329, EC 4.99.1.9). Catalysed by protoporphyrin/coproporphyrin ferrochelatase: hemH.
- 3-Methylcrotonyl-CoA <=> 3-Methylglutaconyl-CoA. ATP + 3-Methylcrotonyl-CoA + HCO3- <=> ADP + Orthophosphate + 3-Methylglutaconyl-CoA (R04138, EC 6.4.1.4). Catalysed by 3-methylcrotonyl-CoA carboxylase beta subunit: FKQ52_11030.
- Oxaloacetate <=> L-Aspartate. L-Aspartate + 2-Oxoglutarate <=> Oxaloacetate + L-Glutamate (R00355, EC 2.6.1.1). Catalysed by aspartate aminotransferase: FKQ52_09815.
- Glycine <=> 5-Aminolevulinate. Succinyl-CoA + Glycine <=> 5-Aminolevulinate + CoA + CO2 (R00830, EC 2.3.1.37). Catalysed by 5-aminolevulinate synthase: hemA (FKQ52_08990).
- N-Acetyl-L-glutamate <=> N-Acetyl-L-glutamate 5-phosphate. ATP + N-Acetyl-L-glutamate <=> ADP + N-Acetyl-L-glutamate 5-phosphate (R02649, EC 2.7.2.8). Catalysed by acetylglutamate kinase: argB (FKQ52_14845).
- N-Acetyl-L-glutamate 5-phosphate <=> N-Acetyl-L-glutamate 5-semialdehyde. N-Acetyl-L-glutamate 5-semialdehyde + Orthophosphate + NADP+ <=> N-Acetyl-L-glutamate 5-phosphate + NADPH + H+ (R03443, EC 1.2.1.38). Catalysed by N-acetyl-gamma-glutamyl-phosphate reductase: argC (FKQ52_09205).
- 3-Methyl-2-oxobutanoic acid <=> 2-Dehydropantoate. 5,10-Methylenetetrahydrofolate + 3-Methyl-2-oxobutanoic acid + H2O <=> Tetrahydrofolate + 2-Dehydropantoate (R01226, EC 2.1.2.11). Catalysed by 3-methyl-2-oxobutanoate hydroxymethyltransferase: panB (FKQ52_08410).
- Pantetheine 4'-phosphate <=> Dephospho-CoA. ATP + Pantetheine 4'-phosphate <=> Diphosphate + Dephospho-CoA (R03035, EC 2.7.7.3). Catalysed by pantetheine-phosphate adenylyltransferase: coaD (FKQ52_10560).
- 3-Dehydroshikimate <=> Shikimate. Shikimate + NADP+ <=> 3-Dehydroshikimate + NADPH + H+ (R02413, EC 1.1.1.25). Catalysed by shikimate dehydrogenase: FKQ52_00250.
- Shikimate 3-phosphate <=> 5-O-(1-Carboxyvinyl)-3-phosphoshikimate. Phosphoenolpyruvate + Shikimate 3-phosphate <=> Orthophosphate + 5-O-(1-Carboxyvinyl)-3-phosphoshikimate (R03460, EC 2.5.1.19). Catalysed by 3-phosphoshikimate 1-carboxyvinyltransferase: aroA (FKQ52_14140).
- 5-O-(1-Carboxyvinyl)-3-phosphoshikimate <=> Chorismate. 5-O-(1-Carboxyvinyl)-3-phosphoshikimate <=> Chorismate + Orthophosphate (R01714, EC 4.2.3.5). Catalysed by chorismate synthase: aroC (FKQ52_06395).
- Acetate <=> Acetyl-CoA. ATP + Acetate + CoA <=> AMP + Diphosphate + Acetyl-CoA (R00235, EC 6.2.1.1). Catalysed by acetyl-CoA synthetase: acs (FKQ52_03065), acs (FKQ52_05340).
- 10-Formyltetrahydrofolate <=> 5,10-Methenyltetrahydrofolate. 5,10-Methenyltetrahydrofolate + H2O <=> 10-Formyltetrahydrofolate + H+ (R01655, EC 3.5.4.9). Catalysed by methylenetetrahydrofolate dehydrogenase (NADP+) / methenyltetrahydrofolate cyclohydrolase: folD (FKQ52_09710).
- 5,10-Methenyltetrahydrofolate <=> 5,10-Methylenetetrahydrofolate. 5,10-Methylenetetrahydrofolate + NADP+ <=> 5,10-Methenyltetrahydrofolate + NADPH (R01220, EC 1.5.1.5). Catalysed by methylenetetrahydrofolate dehydrogenase (NADP+) / methenyltetrahydrofolate cyclohydrolase: folD.
- 5,10-Methylenetetrahydrofolate <=> 5-Methyltetrahydrofolate. 5-Methyltetrahydrofolate + NAD+ <=> 5,10-Methylenetetrahydrofolate + NADH + H+ (R07168, EC 1.5.1.54). Catalysed by methylenetetrahydrofolate reductase (NADH): metF (FKQ52_06470).
- Orotate + 5-Phospho-alpha-D-ribose 1-diphosphate <=> Orotidine 5'-phosphate. Orotidine 5'-phosphate + Diphosphate <=> Orotate + 5-Phospho-alpha-D-ribose 1-diphosphate (R01870, EC 2.4.2.10). Catalysed by orotate phosphoribosyltransferase: pyrE (FKQ52_07640).
- Orotidine 5'-phosphate <=> UMP. Orotidine 5'-phosphate <=> UMP + CO2 (R00965, EC 4.1.1.23). Catalysed by orotidine-5'-phosphate decarboxylase: pyrF (FKQ52_15810).
- N-Formyl-L-glutamate <=> L-Glutamate. N-Formyl-L-glutamate + H2O <=> Formate + L-Glutamate (R00525, EC 3.5.1.68). Catalysed by N-formylglutamate deformylase: hutG (FKQ52_09685).
- Naphthalene <=> cis-1,2-Dihydronaphthalene-1,2-diol. Naphthalene + Oxygen + NADH + H+ <=> cis-1,2-Dihydronaphthalene-1,2-diol + NAD+ (R02968, EC 1.14.12.12). Catalysed by naphthalene 1,2-dioxygenase ferredoxin component: FKQ52_07270.
- L-Cystathionine <=> L-Cysteine. L-Cystathionine + H2O <=> L-Cysteine + Ammonia + 2-Oxobutanoate (R01001, EC 4.4.1.1). Catalysed by cystathionine gamma-lyase: FKQ52_06030.
- (2R)-3-Sulfolactate <=> 3-Sulfopyruvate. (2R)-3-Sulfolactate + NAD+ <=> 3-Sulfopyruvate + NADH + H+ (R07136, EC 1.1.1.37). Catalysed by malate dehydrogenase: mdh.
- L-Tyrosine <=> 3-(4-Hydroxyphenyl)pyruvate. L-Tyrosine + 2-Oxoglutarate <=> 3-(4-Hydroxyphenyl)pyruvate + L-Glutamate (R00734, EC 2.6.1.1). Catalysed by aspartate aminotransferase: FKQ52_09815.
- 4-Maleylacetoacetate <=> 4-Fumarylacetoacetate (R03181, EC 5.2.1.2). Catalysed by maleylacetoacetate isomerase: maiA (FKQ52_00540), maiA (FKQ52_07290).
- 3-Oxopropanoate <=> Acetyl-CoA. 3-Oxopropanoate + CoA + NAD+ <=> Acetyl-CoA + CO2 + NADH + H+ (R00705, EC 1.2.1.18, 1.2.1.27). Catalysed by malonate-semialdehyde dehydrogenase (acetylating) / methylmalonate-semialdehyde dehydrogenase: FKQ52_15565.
- 3-Oxopropanoate <=> Acetyl-CoA. 3-Oxopropanoate + CoA + NADP+ <=> Acetyl-CoA + CO2 + NADPH + H+ (R00706, EC 1.2.1.18). Catalysed by malonate-semialdehyde dehydrogenase (acetylating) / methylmalonate-semialdehyde dehydrogenase: FKQ52_15565.
- N2-Succinyl-L-arginine <=> N2-Succinyl-L-ornithine. N2-Succinyl-L-arginine + 2 H2O <=> N2-Succinyl-L-ornithine + CO2 + 2 Ammonia (R04189, EC 3.5.3.23). Catalysed by succinylarginine dihydrolase: astB (FKQ52_10520).
- N-Succinyl-L-glutamate 5-semialdehyde <=> N-Succinyl-L-glutamate. N-Succinyl-L-glutamate 5-semialdehyde + NAD+ + H2O <=> N-Succinyl-L-glutamate + NADH + H+ (R05049, EC 1.2.1.71). Catalysed by succinylglutamic semialdehyde dehydrogenase: astD (FKQ52_10510).
- GTP <=> (8S)-3',8-Cyclo-7,8-dihydroguanosine 5'-triphosphate. GTP + S-Adenosyl-L-methionine + Reduced acceptor <=> (8S)-3',8-Cyclo-7,8-dihydroguanosine 5'-triphosphate + 5'-Deoxyadenosine + L-Methionine + Acceptor (R09394, EC 4.1.99.22). Catalysed by GTP 3',8-cyclase: moaA (FKQ52_08750).
- (8S)-3',8-Cyclo-7,8-dihydroguanosine 5'-triphosphate <=> Precursor Z. (8S)-3',8-Cyclo-7,8-dihydroguanosine 5'-triphosphate + H2O <=> Precursor Z + Diphosphate (R11372, EC 4.6.1.17). Catalysed by cyclic pyranopterin monophosphate synthase: moaC (FKQ52_08770).
- Molybdopterin <=> Adenylated molybdopterin. ATP + Molybdopterin <=> Diphosphate + Adenylated molybdopterin (R09726, EC 2.7.7.75). Catalysed by molybdopterin adenylyltransferase: moaB (FKQ52_08765).
- GDP-mannose <=> GDP-4-dehydro-6-deoxy-D-mannose. GDP-mannose <=> GDP-4-dehydro-6-deoxy-D-mannose + H2O (R00888, EC 4.2.1.47). Catalysed by GDPmannose 4,6-dehydratase: gmd (FKQ52_03055).
- 3-Deoxy-D-manno-octulosonate <=> CMP-3-deoxy-D-manno-octulosonate. CTP + 3-Deoxy-D-manno-octulosonate <=> Diphosphate + CMP-3-deoxy-D-manno-octulosonate (R03351, EC 2.7.7.38). Catalysed by 3-deoxy-manno-octulosonate cytidylyltransferase (CMP-KDO synthetase): FKQ52_14665.
- Sulfate <=> Adenylyl sulfate. ATP + Sulfate <=> Diphosphate + Adenylyl sulfate (R00529, EC 2.7.7.4). Catalysed by bifunctional enzyme CysN/CysC: cysC (FKQ52_05210); sulfate adenylyltransferase subunit 2: cysD (FKQ52_05215).
- Adenylyl sulfate <=> 3'-Phosphoadenylyl sulfate. ATP + Adenylyl sulfate <=> ADP + 3'-Phosphoadenylyl sulfate (R00509, EC 2.7.1.25). Catalysed by bifunctional enzyme CysN/CysC: cysC.
- 4-Amino-5-hydroxymethyl-2-methylpyrimidine <=> 4-Amino-2-methyl-5-(phosphooxymethyl)pyrimidine. ATP + 4-Amino-5-hydroxymethyl-2-methylpyrimidine <=> ADP + 4-Amino-2-methyl-5-(phosphooxymethyl)pyrimidine (R03471, EC 2.7.1.49). Catalysed by hydroxymethylpyrimidine/phosphomethylpyrimidine kinase: thiD.
- 3-Phosphonooxypyruvate <=> O-Phospho-L-serine. O-Phospho-L-serine + 2-Oxoglutarate <=> 3-Phosphonooxypyruvate + L-Glutamate (R04173, EC 2.6.1.52). Catalysed by phosphoserine aminotransferase: FKQ52_04020.
- Phenylpyruvate <=> L-Phenylalanine. L-Phenylalanine + 2-Oxoglutarate <=> Phenylpyruvate + L-Glutamate (R00694, EC 2.6.1.1). Catalysed by aspartate aminotransferase: FKQ52_09815.
- Isocitrate <=> Citrate. Citrate <=> Isocitrate (R01324, EC 4.2.1.3). Catalysed by aconitate hydratase 2 / 2-methylisocitrate dehydratase: acnB; aconitate hydratase A / 2-methylisocitrate dehydratase: acnA.
- Phosphatidate <=> CDP-diacylglycerol. CTP + Phosphatidate <=> Diphosphate + CDP-diacylglycerol (R01799, EC 2.7.7.41). Catalysed by phosphatidate cytidylyltransferase: FKQ52_06980.
- O-Acetyl-L-serine + Hydrogen sulfide <=> L-Cysteine. O-Acetyl-L-serine + Hydrogen sulfide <=> L-Cysteine + Acetate (R00897, EC 2.5.1.47). Catalysed by cysteine synthase: cysK (FKQ52_03920).
- gamma-L-Glutamyl-L-cysteine <=> Glutathione. ATP + gamma-L-Glutamyl-L-cysteine + Glycine <=> ADP + Orthophosphate + Glutathione (R00497, EC 6.3.2.3). Catalysed by glutathione synthase: gshB (FKQ52_16040).
